One subsystem of ecModel_batch (SysBioChalmers/EnzymeConstrained_humanModels), a genome-scale metabolic model of Homo sapiens: 358 reactions and 41 genes (part 2 of 2).

reaction | equation | compartment | EC | gene rule | PMID
(No3) | 0.0030259 prot_Q86UL3 [extracellular] + pmet_HMR_0520 [cytosol] -> 1-acylglycerol-3P-hexacosa [cytosol] + CoA [cytosol] | several | - | GPAT4 | -
(No4) | 0.0030259 prot_Q6NUI2 [extracellular] + pmet_HMR_0520 [cytosol] -> 1-acylglycerol-3P-hexacosa [cytosol] + CoA [cytosol] | several | - | GPAT2 | -
(arm) | hexacosenoyl-CoA + sn-glycerol-3-phosphate -> pmet_HMR_0521 | cytosol | - | GPAM or GPAT3 or GPAT4 or GPAT2 | -
(No1) | 0.0030259 prot_Q9HCL2 [extracellular] + pmet_HMR_0521 [cytosol] -> 1-acylglycerol-3P-hexecose [cytosol] + CoA [cytosol] | several | - | GPAM | -
(No2) | 0.0030259 prot_Q53EU6 [extracellular] + pmet_HMR_0521 [cytosol] -> 1-acylglycerol-3P-hexecose [cytosol] + CoA [cytosol] | several | - | GPAT3 | -
(No3) | 0.0030259 prot_Q86UL3 [extracellular] + pmet_HMR_0521 [cytosol] -> 1-acylglycerol-3P-hexecose [cytosol] + CoA [cytosol] | several | - | GPAT4 | -
(No4) | 0.0030259 prot_Q6NUI2 [extracellular] + pmet_HMR_0521 [cytosol] -> 1-acylglycerol-3P-hexecose [cytosol] + CoA [cytosol] | several | - | GPAT2 | -
(arm) | linolenoyl-CoA + sn-glycerol-3-phosphate -> pmet_HMR_0522 | cytosol | - | GPAM or GPAT3 or GPAT4 or GPAT2 | -
(No1) | 0.0030259 prot_Q9HCL2 [extracellular] + pmet_HMR_0522 [cytosol] -> 1-acylglycerol-3P-linolen [cytosol] + CoA [cytosol] | several | - | GPAM | -
(No2) | 0.0030259 prot_Q53EU6 [extracellular] + pmet_HMR_0522 [cytosol] -> 1-acylglycerol-3P-linolen [cytosol] + CoA [cytosol] | several | - | GPAT3 | -
(No3) | 0.0030259 prot_Q86UL3 [extracellular] + pmet_HMR_0522 [cytosol] -> 1-acylglycerol-3P-linolen [cytosol] + CoA [cytosol] | several | - | GPAT4 | -
(No4) | 0.0030259 prot_Q6NUI2 [extracellular] + pmet_HMR_0522 [cytosol] -> 1-acylglycerol-3P-linolen [cytosol] + CoA [cytosol] | several | - | GPAT2 | -
(arm) | (6Z,9Z,12Z,15Z)-octadecatetraenoyl-CoA + sn-glycerol-3-phosphate -> pmet_HMR_0523 | cytosol | - | GPAM or GPAT3 or GPAT4 or GPAT2 | -
(No1) | 0.0030259 prot_Q9HCL2 [extracellular] + pmet_HMR_0523 [cytosol] -> 1-acylglycerol-3P-6,9,12,15-octa [cytosol] + CoA [cytosol] | several | - | GPAM | -
(No2) | 0.0030259 prot_Q53EU6 [extracellular] + pmet_HMR_0523 [cytosol] -> 1-acylglycerol-3P-6,9,12,15-octa [cytosol] + CoA [cytosol] | several | - | GPAT3 | -
(No3) | 0.0030259 prot_Q86UL3 [extracellular] + pmet_HMR_0523 [cytosol] -> 1-acylglycerol-3P-6,9,12,15-octa [cytosol] + CoA [cytosol] | several | - | GPAT4 | -
(No4) | 0.0030259 prot_Q6NUI2 [extracellular] + pmet_HMR_0523 [cytosol] -> 1-acylglycerol-3P-6,9,12,15-octa [cytosol] + CoA [cytosol] | several | - | GPAT2 | -
(arm) | (8Z,11Z,14Z,17Z)-eicosatetraenoyl-CoA + sn-glycerol-3-phosphate -> pmet_HMR_0524 | cytosol | - | GPAM or GPAT3 or GPAT4 or GPAT2 | -
(No1) | 0.0030259 prot_Q9HCL2 [extracellular] + pmet_HMR_0524 [cytosol] -> 1-acylglycerol-3P-8,11,14,17-eico [cytosol] + CoA [cytosol] | several | - | GPAM | -
(No2) | 0.0030259 prot_Q53EU6 [extracellular] + pmet_HMR_0524 [cytosol] -> 1-acylglycerol-3P-8,11,14,17-eico [cytosol] + CoA [cytosol] | several | - | GPAT3 | -
(No3) | 0.0030259 prot_Q86UL3 [extracellular] + pmet_HMR_0524 [cytosol] -> 1-acylglycerol-3P-8,11,14,17-eico [cytosol] + CoA [cytosol] | several | - | GPAT4 | -
(No4) | 0.0030259 prot_Q6NUI2 [extracellular] + pmet_HMR_0524 [cytosol] -> 1-acylglycerol-3P-8,11,14,17-eico [cytosol] + CoA [cytosol] | several | - | GPAT2 | -
(arm) | (5Z,8Z,11Z,14Z,17Z)-eicosapentaenoyl-CoA + sn-glycerol-3-phosphate -> pmet_HMR_0525 | cytosol | - | GPAM or GPAT3 or GPAT4 or GPAT2 | -
(No1) | 0.0030259 prot_Q9HCL2 [extracellular] + pmet_HMR_0525 [cytosol] -> 1-acylglycerol-3P-5,8,11,14,17-eico [cytosol] + CoA [cytosol] | several | - | GPAM | -
(No2) | 0.0030259 prot_Q53EU6 [extracellular] + pmet_HMR_0525 [cytosol] -> 1-acylglycerol-3P-5,8,11,14,17-eico [cytosol] + CoA [cytosol] | several | - | GPAT3 | -
(No3) | 0.0030259 prot_Q86UL3 [extracellular] + pmet_HMR_0525 [cytosol] -> 1-acylglycerol-3P-5,8,11,14,17-eico [cytosol] + CoA [cytosol] | several | - | GPAT4 | -
(No4) | 0.0030259 prot_Q6NUI2 [extracellular] + pmet_HMR_0525 [cytosol] -> 1-acylglycerol-3P-5,8,11,14,17-eico [cytosol] + CoA [cytosol] | several | - | GPAT2 | -
(arm) | (7Z,10Z,13Z,16Z,19Z)-docosapentaenoyl-CoA + sn-glycerol-3-phosphate -> pmet_HMR_0526 | cytosol | - | GPAM or GPAT3 or GPAT4 or GPAT2 | -
(No1) | 0.0030259 prot_Q9HCL2 [extracellular] + pmet_HMR_0526 [cytosol] -> 1-acylglycerol-3P-7,10,13,16,19-docosa [cytosol] + CoA [cytosol] | several | - | GPAM | -
(No2) | 0.0030259 prot_Q53EU6 [extracellular] + pmet_HMR_0526 [cytosol] -> 1-acylglycerol-3P-7,10,13,16,19-docosa [cytosol] + CoA [cytosol] | several | - | GPAT3 | -
(No3) | 0.0030259 prot_Q86UL3 [extracellular] + pmet_HMR_0526 [cytosol] -> 1-acylglycerol-3P-7,10,13,16,19-docosa [cytosol] + CoA [cytosol] | several | - | GPAT4 | -
(No4) | 0.0030259 prot_Q6NUI2 [extracellular] + pmet_HMR_0526 [cytosol] -> 1-acylglycerol-3P-7,10,13,16,19-docosa [cytosol] + CoA [cytosol] | several | - | GPAT2 | -
(arm) | (9Z,12Z,15Z,18Z,21Z)-tetracosapentaenoyl-CoA + sn-glycerol-3-phosphate -> pmet_HMR_0527 | cytosol | - | GPAM or GPAT3 or GPAT4 or GPAT2 | -
(No1) | 0.0030259 prot_Q9HCL2 [extracellular] + pmet_HMR_0527 [cytosol] -> 1-acylglycerol-3P-9,12,15,18,21-tetra [cytosol] + CoA [cytosol] | several | - | GPAM | -
(No2) | 0.0030259 prot_Q53EU6 [extracellular] + pmet_HMR_0527 [cytosol] -> 1-acylglycerol-3P-9,12,15,18,21-tetra [cytosol] + CoA [cytosol] | several | - | GPAT3 | -
(No3) | 0.0030259 prot_Q86UL3 [extracellular] + pmet_HMR_0527 [cytosol] -> 1-acylglycerol-3P-9,12,15,18,21-tetra [cytosol] + CoA [cytosol] | several | - | GPAT4 | -
(No4) | 0.0030259 prot_Q6NUI2 [extracellular] + pmet_HMR_0527 [cytosol] -> 1-acylglycerol-3P-9,12,15,18,21-tetra [cytosol] + CoA [cytosol] | several | - | GPAT2 | -
(arm) | (6Z,9Z,12Z,15Z,18Z,21Z)-tetracosahexaenoyl-CoA + sn-glycerol-3-phosphate -> pmet_HMR_0528 | cytosol | - | GPAM or GPAT3 or GPAT4 or GPAT2 | -
(No1) | 0.0030259 prot_Q9HCL2 [extracellular] + pmet_HMR_0528 [cytosol] -> 1-acylglycerol-3P-6,9,12,15,18,21-tetra [cytosol] + CoA [cytosol] | several | - | GPAM | -
(No2) | 0.0030259 prot_Q53EU6 [extracellular] + pmet_HMR_0528 [cytosol] -> 1-acylglycerol-3P-6,9,12,15,18,21-tetra [cytosol] + CoA [cytosol] | several | - | GPAT3 | -
(No3) | 0.0030259 prot_Q86UL3 [extracellular] + pmet_HMR_0528 [cytosol] -> 1-acylglycerol-3P-6,9,12,15,18,21-tetra [cytosol] + CoA [cytosol] | several | - | GPAT4 | -
(No4) | 0.0030259 prot_Q6NUI2 [extracellular] + pmet_HMR_0528 [cytosol] -> 1-acylglycerol-3P-6,9,12,15,18,21-tetra [cytosol] + CoA [cytosol] | several | - | GPAT2 | -
(arm) | (4Z,7Z,10Z,13Z,16Z,19Z)-docosahexaenoyl-CoA + sn-glycerol-3-phosphate -> pmet_HMR_0529 | cytosol | - | GPAM or GPAT3 or GPAT4 or GPAT2 | -
(No1) | 0.0030259 prot_Q9HCL2 [extracellular] + pmet_HMR_0529 [cytosol] -> 1-acylglycerol-3P-4,7,10,13,16,19-doco [cytosol] + CoA [cytosol] | several | - | GPAM | -
(No2) | 0.0030259 prot_Q53EU6 [extracellular] + pmet_HMR_0529 [cytosol] -> 1-acylglycerol-3P-4,7,10,13,16,19-doco [cytosol] + CoA [cytosol] | several | - | GPAT3 | -
(No3) | 0.0030259 prot_Q86UL3 [extracellular] + pmet_HMR_0529 [cytosol] -> 1-acylglycerol-3P-4,7,10,13,16,19-doco [cytosol] + CoA [cytosol] | several | - | GPAT4 | -
(No4) | 0.0030259 prot_Q6NUI2 [extracellular] + pmet_HMR_0529 [cytosol] -> 1-acylglycerol-3P-4,7,10,13,16,19-doco [cytosol] + CoA [cytosol] | several | - | GPAT2 | -
(arm) | (11Z,14Z,17Z)-eicosatrienoyl-CoA + sn-glycerol-3-phosphate -> pmet_HMR_0530 | cytosol | - | GPAM or GPAT3 or GPAT4 or GPAT2 | -
(No1) | 0.0030259 prot_Q9HCL2 [extracellular] + pmet_HMR_0530 [cytosol] -> 1-acylglycerol-3P-11,14,17-eico [cytosol] + CoA [cytosol] | several | - | GPAM | -
(No2) | 0.0030259 prot_Q53EU6 [extracellular] + pmet_HMR_0530 [cytosol] -> 1-acylglycerol-3P-11,14,17-eico [cytosol] + CoA [cytosol] | several | - | GPAT3 | -
(No3) | 0.0030259 prot_Q86UL3 [extracellular] + pmet_HMR_0530 [cytosol] -> 1-acylglycerol-3P-11,14,17-eico [cytosol] + CoA [cytosol] | several | - | GPAT4 | -
(No4) | 0.0030259 prot_Q6NUI2 [extracellular] + pmet_HMR_0530 [cytosol] -> 1-acylglycerol-3P-11,14,17-eico [cytosol] + CoA [cytosol] | several | - | GPAT2 | -
(arm) | 13,16,19-docosatrienoyl-CoA + sn-glycerol-3-phosphate -> pmet_HMR_0531 | cytosol | - | GPAM or GPAT3 or GPAT4 or GPAT2 | -
(No1) | 0.0030259 prot_Q9HCL2 [extracellular] + pmet_HMR_0531 [cytosol] -> 1-acylglycerol-3P-13,16,19-doco [cytosol] + CoA [cytosol] | several | - | GPAM | -
(No2) | 0.0030259 prot_Q53EU6 [extracellular] + pmet_HMR_0531 [cytosol] -> 1-acylglycerol-3P-13,16,19-doco [cytosol] + CoA [cytosol] | several | - | GPAT3 | -
(No3) | 0.0030259 prot_Q86UL3 [extracellular] + pmet_HMR_0531 [cytosol] -> 1-acylglycerol-3P-13,16,19-doco [cytosol] + CoA [cytosol] | several | - | GPAT4 | -
(No4) | 0.0030259 prot_Q6NUI2 [extracellular] + pmet_HMR_0531 [cytosol] -> 1-acylglycerol-3P-13,16,19-doco [cytosol] + CoA [cytosol] | several | - | GPAT2 | -
(arm) | 10,13,16,19-docosatetraenoyl-CoA + sn-glycerol-3-phosphate -> pmet_HMR_0532 | cytosol | - | GPAM or GPAT3 or GPAT4 or GPAT2 | -
(No1) | 0.0030259 prot_Q9HCL2 [extracellular] + pmet_HMR_0532 [cytosol] -> 1-acylglycerol-3P-10,13,16,19-doco [cytosol] + CoA [cytosol] | several | - | GPAM | -
(No2) | 0.0030259 prot_Q53EU6 [extracellular] + pmet_HMR_0532 [cytosol] -> 1-acylglycerol-3P-10,13,16,19-doco [cytosol] + CoA [cytosol] | several | - | GPAT3 | -
(No3) | 0.0030259 prot_Q86UL3 [extracellular] + pmet_HMR_0532 [cytosol] -> 1-acylglycerol-3P-10,13,16,19-doco [cytosol] + CoA [cytosol] | several | - | GPAT4 | -
(No4) | 0.0030259 prot_Q6NUI2 [extracellular] + pmet_HMR_0532 [cytosol] -> 1-acylglycerol-3P-10,13,16,19-doco [cytosol] + CoA [cytosol] | several | - | GPAT2 | -
(arm) | 12,15,18,21-tetracosatetraenoyl-CoA + sn-glycerol-3-phosphate -> pmet_HMR_0533 | cytosol | - | GPAM or GPAT3 or GPAT4 or GPAT2 | -
(No1) | 0.0030259 prot_Q9HCL2 [extracellular] + pmet_HMR_0533 [cytosol] -> 1-acylglycerol-3P-12,15,18,21-tetra [cytosol] + CoA [cytosol] | several | - | GPAM | -
(No2) | 0.0030259 prot_Q53EU6 [extracellular] + pmet_HMR_0533 [cytosol] -> 1-acylglycerol-3P-12,15,18,21-tetra [cytosol] + CoA [cytosol] | several | - | GPAT3 | -
(No3) | 0.0030259 prot_Q86UL3 [extracellular] + pmet_HMR_0533 [cytosol] -> 1-acylglycerol-3P-12,15,18,21-tetra [cytosol] + CoA [cytosol] | several | - | GPAT4 | -
(No4) | 0.0030259 prot_Q6NUI2 [extracellular] + pmet_HMR_0533 [cytosol] -> 1-acylglycerol-3P-12,15,18,21-tetra [cytosol] + CoA [cytosol] | several | - | GPAT2 | -
(arm) | linoleoyl-CoA + sn-glycerol-3-phosphate -> pmet_HMR_0534 | cytosol | - | GPAM or GPAT3 or GPAT4 or GPAT2 | -
(No1) | 0.0030259 prot_Q9HCL2 [extracellular] + pmet_HMR_0534 [cytosol] -> 1-acylglycerol-3P-lin [cytosol] + CoA [cytosol] | several | - | GPAM | -
(No2) | 0.0030259 prot_Q53EU6 [extracellular] + pmet_HMR_0534 [cytosol] -> 1-acylglycerol-3P-lin [cytosol] + CoA [cytosol] | several | - | GPAT3 | -
(No3) | 0.0030259 prot_Q86UL3 [extracellular] + pmet_HMR_0534 [cytosol] -> 1-acylglycerol-3P-lin [cytosol] + CoA [cytosol] | several | - | GPAT4 | -
(No4) | 0.0030259 prot_Q6NUI2 [extracellular] + pmet_HMR_0534 [cytosol] -> 1-acylglycerol-3P-lin [cytosol] + CoA [cytosol] | several | - | GPAT2 | -
(arm) | gamma-linolenoyl-CoA + sn-glycerol-3-phosphate -> pmet_HMR_0535 | cytosol | - | GPAM or GPAT3 or GPAT4 or GPAT2 | -
(No1) | 0.0030259 prot_Q9HCL2 [extracellular] + pmet_HMR_0535 [cytosol] -> 1-acylglycerol-3P-gamma-lin [cytosol] + CoA [cytosol] | several | - | GPAM | -
(No2) | 0.0030259 prot_Q53EU6 [extracellular] + pmet_HMR_0535 [cytosol] -> 1-acylglycerol-3P-gamma-lin [cytosol] + CoA [cytosol] | several | - | GPAT3 | -
(No3) | 0.0030259 prot_Q86UL3 [extracellular] + pmet_HMR_0535 [cytosol] -> 1-acylglycerol-3P-gamma-lin [cytosol] + CoA [cytosol] | several | - | GPAT4 | -
(No4) | 0.0030259 prot_Q6NUI2 [extracellular] + pmet_HMR_0535 [cytosol] -> 1-acylglycerol-3P-gamma-lin [cytosol] + CoA [cytosol] | several | - | GPAT2 | -
(arm) | dihomo-gamma-linolenoyl-CoA + sn-glycerol-3-phosphate -> pmet_HMR_0536 | cytosol | - | GPAM or GPAT3 or GPAT4 or GPAT2 | -
(No1) | 0.0030259 prot_Q9HCL2 [extracellular] + pmet_HMR_0536 [cytosol] -> 1-acylglycerol-3P-dihomo-gamma [cytosol] + CoA [cytosol] | several | - | GPAM | -
(No2) | 0.0030259 prot_Q53EU6 [extracellular] + pmet_HMR_0536 [cytosol] -> 1-acylglycerol-3P-dihomo-gamma [cytosol] + CoA [cytosol] | several | - | GPAT3 | -
(No3) | 0.0030259 prot_Q86UL3 [extracellular] + pmet_HMR_0536 [cytosol] -> 1-acylglycerol-3P-dihomo-gamma [cytosol] + CoA [cytosol] | several | - | GPAT4 | -
(No4) | 0.0030259 prot_Q6NUI2 [extracellular] + pmet_HMR_0536 [cytosol] -> 1-acylglycerol-3P-dihomo-gamma [cytosol] + CoA [cytosol] | several | - | GPAT2 | -
(arm) | arachidonyl-CoA + sn-glycerol-3-phosphate -> pmet_HMR_0537 | cytosol | - | GPAM or GPAT3 or GPAT4 or GPAT2 | -
(No1) | 0.0030259 prot_Q9HCL2 [extracellular] + pmet_HMR_0537 [cytosol] -> 1-acylglycerol-3P-arach [cytosol] + CoA [cytosol] | several | - | GPAM | -
(No2) | 0.0030259 prot_Q53EU6 [extracellular] + pmet_HMR_0537 [cytosol] -> 1-acylglycerol-3P-arach [cytosol] + CoA [cytosol] | several | - | GPAT3 | -
(No3) | 0.0030259 prot_Q86UL3 [extracellular] + pmet_HMR_0537 [cytosol] -> 1-acylglycerol-3P-arach [cytosol] + CoA [cytosol] | several | - | GPAT4 | -
(No4) | 0.0030259 prot_Q6NUI2 [extracellular] + pmet_HMR_0537 [cytosol] -> 1-acylglycerol-3P-arach [cytosol] + CoA [cytosol] | several | - | GPAT2 | -
(arm) | (7Z,10Z,13Z,16Z)-docosatetraenoyl-CoA + sn-glycerol-3-phosphate -> pmet_HMR_0538 | cytosol | - | GPAM or GPAT3 or GPAT4 or GPAT2 | -
(No1) | 0.0030259 prot_Q9HCL2 [extracellular] + pmet_HMR_0538 [cytosol] -> 1-acylglycerol-3P-7,10,13,16-docosa [cytosol] + CoA [cytosol] | several | - | GPAM | -
(No2) | 0.0030259 prot_Q53EU6 [extracellular] + pmet_HMR_0538 [cytosol] -> 1-acylglycerol-3P-7,10,13,16-docosa [cytosol] + CoA [cytosol] | several | - | GPAT3 | -
(No3) | 0.0030259 prot_Q86UL3 [extracellular] + pmet_HMR_0538 [cytosol] -> 1-acylglycerol-3P-7,10,13,16-docosa [cytosol] + CoA [cytosol] | several | - | GPAT4 | -
(No4) | 0.0030259 prot_Q6NUI2 [extracellular] + pmet_HMR_0538 [cytosol] -> 1-acylglycerol-3P-7,10,13,16-docosa [cytosol] + CoA [cytosol] | several | - | GPAT2 | -
(arm) | (9Z,12Z,15Z,18Z)-tetracosatetraenoyl-CoA + sn-glycerol-3-phosphate -> pmet_HMR_0539 | cytosol | - | GPAM or GPAT3 or GPAT4 or GPAT2 | -
(No1) | 0.0030259 prot_Q9HCL2 [extracellular] + pmet_HMR_0539 [cytosol] -> 1-acylglycerol-3P-9,12,15,18-tetraco [cytosol] + CoA [cytosol] | several | - | GPAM | -
(No2) | 0.0030259 prot_Q53EU6 [extracellular] + pmet_HMR_0539 [cytosol] -> 1-acylglycerol-3P-9,12,15,18-tetraco [cytosol] + CoA [cytosol] | several | - | GPAT3 | -
(No3) | 0.0030259 prot_Q86UL3 [extracellular] + pmet_HMR_0539 [cytosol] -> 1-acylglycerol-3P-9,12,15,18-tetraco [cytosol] + CoA [cytosol] | several | - | GPAT4 | -
(No4) | 0.0030259 prot_Q6NUI2 [extracellular] + pmet_HMR_0539 [cytosol] -> 1-acylglycerol-3P-9,12,15,18-tetraco [cytosol] + CoA [cytosol] | several | - | GPAT2 | -
(arm) | (6Z,9Z,12Z,15Z,18Z)-tetracosapentaenoyl-CoA + sn-glycerol-3-phosphate -> pmet_HMR_0540 | cytosol | - | GPAM or GPAT3 or GPAT4 or GPAT2 | -
(No1) | 0.0030259 prot_Q9HCL2 [extracellular] + pmet_HMR_0540 [cytosol] -> 1-acylglycerol-3P-6,9,12,15,18-tetraco [cytosol] + CoA [cytosol] | several | - | GPAM | -
(No2) | 0.0030259 prot_Q53EU6 [extracellular] + pmet_HMR_0540 [cytosol] -> 1-acylglycerol-3P-6,9,12,15,18-tetraco [cytosol] + CoA [cytosol] | several | - | GPAT3 | -
(No3) | 0.0030259 prot_Q86UL3 [extracellular] + pmet_HMR_0540 [cytosol] -> 1-acylglycerol-3P-6,9,12,15,18-tetraco [cytosol] + CoA [cytosol] | several | - | GPAT4 | -
(No4) | 0.0030259 prot_Q6NUI2 [extracellular] + pmet_HMR_0540 [cytosol] -> 1-acylglycerol-3P-6,9,12,15,18-tetraco [cytosol] + CoA [cytosol] | several | - | GPAT2 | -
(arm) | (4Z,7Z,10Z,13Z,16Z)-docosapentaenoyl-CoA + sn-glycerol-3-phosphate -> pmet_HMR_0541 | cytosol | - | GPAM or GPAT3 or GPAT4 or GPAT2 | -
(No1) | 0.0030259 prot_Q9HCL2 [extracellular] + pmet_HMR_0541 [cytosol] -> 1-acylglycerol-3P-4,7,10,13,16-docosa [cytosol] + CoA [cytosol] | several | - | GPAM | -
(No2) | 0.0030259 prot_Q53EU6 [extracellular] + pmet_HMR_0541 [cytosol] -> 1-acylglycerol-3P-4,7,10,13,16-docosa [cytosol] + CoA [cytosol] | several | - | GPAT3 | -
(No3) | 0.0030259 prot_Q86UL3 [extracellular] + pmet_HMR_0541 [cytosol] -> 1-acylglycerol-3P-4,7,10,13,16-docosa [cytosol] + CoA [cytosol] | several | - | GPAT4 | -
(No4) | 0.0030259 prot_Q6NUI2 [extracellular] + pmet_HMR_0541 [cytosol] -> 1-acylglycerol-3P-4,7,10,13,16-docosa [cytosol] + CoA [cytosol] | several | - | GPAT2 | -
(arm) | (11Z,14Z)-eicosadienoyl-CoA + sn-glycerol-3-phosphate -> pmet_HMR_0542 | cytosol | - | GPAM or GPAT3 or GPAT4 or GPAT2 | -
(No1) | 0.0030259 prot_Q9HCL2 [extracellular] + pmet_HMR_0542 [cytosol] -> 1-acylglycerol-3P-11,14-eicosa [cytosol] + CoA [cytosol] | several | - | GPAM | -
(No2) | 0.0030259 prot_Q53EU6 [extracellular] + pmet_HMR_0542 [cytosol] -> 1-acylglycerol-3P-11,14-eicosa [cytosol] + CoA [cytosol] | several | - | GPAT3 | -
(No3) | 0.0030259 prot_Q86UL3 [extracellular] + pmet_HMR_0542 [cytosol] -> 1-acylglycerol-3P-11,14-eicosa [cytosol] + CoA [cytosol] | several | - | GPAT4 | -
(No4) | 0.0030259 prot_Q6NUI2 [extracellular] + pmet_HMR_0542 [cytosol] -> 1-acylglycerol-3P-11,14-eicosa [cytosol] + CoA [cytosol] | several | - | GPAT2 | -
(arm) | (13Z,16Z)-docosadienoyl-CoA + sn-glycerol-3-phosphate -> pmet_HMR_0543 | cytosol | - | GPAM or GPAT3 or GPAT4 or GPAT2 | -
(No1) | 0.0030259 prot_Q9HCL2 [extracellular] + pmet_HMR_0543 [cytosol] -> 1-acylglycerol-3P-13,16-docosa [cytosol] + CoA [cytosol] | several | - | GPAM | -
(No2) | 0.0030259 prot_Q53EU6 [extracellular] + pmet_HMR_0543 [cytosol] -> 1-acylglycerol-3P-13,16-docosa [cytosol] + CoA [cytosol] | several | - | GPAT3 | -
(No3) | 0.0030259 prot_Q86UL3 [extracellular] + pmet_HMR_0543 [cytosol] -> 1-acylglycerol-3P-13,16-docosa [cytosol] + CoA [cytosol] | several | - | GPAT4 | -
(No4) | 0.0030259 prot_Q6NUI2 [extracellular] + pmet_HMR_0543 [cytosol] -> 1-acylglycerol-3P-13,16-docosa [cytosol] + CoA [cytosol] | several | - | GPAT2 | -
(arm) | 10,13,16-docosatrienoyl-CoA + sn-glycerol-3-phosphate -> pmet_HMR_0544 | cytosol | - | GPAM or GPAT3 or GPAT4 or GPAT2 | -
(No1) | 0.0030259 prot_Q9HCL2 [extracellular] + pmet_HMR_0544 [cytosol] -> 1-acylglycerol-3P-10,13,16-docosa [cytosol] + CoA [cytosol] | several | - | GPAM | -
(No2) | 0.0030259 prot_Q53EU6 [extracellular] + pmet_HMR_0544 [cytosol] -> 1-acylglycerol-3P-10,13,16-docosa [cytosol] + CoA [cytosol] | several | - | GPAT3 | -
(No3) | 0.0030259 prot_Q86UL3 [extracellular] + pmet_HMR_0544 [cytosol] -> 1-acylglycerol-3P-10,13,16-docosa [cytosol] + CoA [cytosol] | several | - | GPAT4 | -
(No4) | 0.0030259 prot_Q6NUI2 [extracellular] + pmet_HMR_0544 [cytosol] -> 1-acylglycerol-3P-10,13,16-docosa [cytosol] + CoA [cytosol] | several | - | GPAT2 | -
(No1) | 1-acylglycerol-LD-TG1 pool [cytosol] + ATP [cytosol] + 7.7809e-07 prot_Q53H12 [extracellular] -> ADP [cytosol] + H+ [cytosol] + 1-acylglycerol-3P pool [cytosol] | several | - | AGK | -
(arm) | 1-acylglycerol-3P pool + acyl-CoA pool -> pmet_HMR_0588 | cytosol | - | ABHD5 or AGPAT4 or MBOAT2 or AGPAT5 or AGPAT3 or AGPAT2 or MBOAT1 or LCLAT1 or AGPAT1 | -
(No1) | pmet_HMR_0588 [cytosol] + 1.4172e-07 prot_Q8WTS1 [extracellular] -> CoA [cytosol] + phosphatidate-LD-TAG pool [cytosol] | several | - | ABHD5 | -
(arm) | H2O + phosphatidate-LD-TAG pool -> pmet_HMR_0596 | cytosol | - | PLPP1 or LPIN2 or PLPPR2 or PLPPR3 or LPIN3 or LPIN1 or PLPP2 or PLPP5 or PLPP3 or PLPP4 | -
(No1) | 7.8468e-07 prot_O14494 [extracellular] + pmet_HMR_0596 [cytosol] -> 1,2-diacylglycerol-LD-TAG pool [cytosol] + Pi [cytosol] | several | - | PLPP1 | -
(No2) | 7.8468e-07 prot_Q92539 [extracellular] + pmet_HMR_0596 [cytosol] -> 1,2-diacylglycerol-LD-TAG pool [cytosol] + Pi [cytosol] | several | - | LPIN2 | -
(No3) | 7.8468e-07 prot_Q96GM1 [extracellular] + pmet_HMR_0596 [cytosol] -> 1,2-diacylglycerol-LD-TAG pool [cytosol] + Pi [cytosol] | several | - | PLPPR2 | -
(No4) | 7.8468e-07 prot_Q6T4P5 [extracellular] + pmet_HMR_0596 [cytosol] -> 1,2-diacylglycerol-LD-TAG pool [cytosol] + Pi [cytosol] | several | - | PLPPR3 | -
(No5) | 7.8468e-07 prot_Q9BQK8 [extracellular] + pmet_HMR_0596 [cytosol] -> 1,2-diacylglycerol-LD-TAG pool [cytosol] + Pi [cytosol] | several | - | LPIN3 | -
(No6) | 7.8468e-07 prot_Q14693 [extracellular] + pmet_HMR_0596 [cytosol] -> 1,2-diacylglycerol-LD-TAG pool [cytosol] + Pi [cytosol] | several | - | LPIN1 | -
(No7) | 7.8468e-07 prot_O43688 [extracellular] + pmet_HMR_0596 [cytosol] -> 1,2-diacylglycerol-LD-TAG pool [cytosol] + Pi [cytosol] | several | - | PLPP2 | -
(No8) | 7.8468e-07 prot_Q8NEB5 [extracellular] + pmet_HMR_0596 [cytosol] -> 1,2-diacylglycerol-LD-TAG pool [cytosol] + Pi [cytosol] | several | - | PLPP5 | -
(No9) | 7.8468e-07 prot_O14495 [extracellular] + pmet_HMR_0596 [cytosol] -> 1,2-diacylglycerol-LD-TAG pool [cytosol] + Pi [cytosol] | several | - | PLPP3 | -
(No10) | 7.8468e-07 prot_Q5VZY2 [extracellular] + pmet_HMR_0596 [cytosol] -> 1,2-diacylglycerol-LD-TAG pool [cytosol] + Pi [cytosol] | several | - | PLPP4 | -
(No2) | pmet_HMR_0588 [cytosol] + 1.4172e-07 prot_Q9NRZ5 [extracellular] -> CoA [cytosol] + phosphatidate-LD-TAG pool [cytosol] | several | - | AGPAT4 | -
(No3) | 1.4172e-07 prot_Q6ZWT7 [extracellular] + pmet_HMR_0588 [cytosol] -> CoA [cytosol] + phosphatidate-LD-TAG pool [cytosol] | several | - | MBOAT2 | -
(No4) | pmet_HMR_0588 [cytosol] + 1.4172e-07 prot_Q9NUQ2 [extracellular] -> CoA [cytosol] + phosphatidate-LD-TAG pool [cytosol] | several | - | AGPAT5 | -
(No5) | pmet_HMR_0588 [cytosol] + 1.4172e-07 prot_Q9NRZ7 [extracellular] -> CoA [cytosol] + phosphatidate-LD-TAG pool [cytosol] | several | - | AGPAT3 | -
(No6) | pmet_HMR_0588 [cytosol] + 1.4172e-07 prot_O15120 [extracellular] -> CoA [cytosol] + phosphatidate-LD-TAG pool [cytosol] | several | - | AGPAT2 | -
(No7) | 1.4172e-07 prot_Q6ZNC8 [extracellular] + pmet_HMR_0588 [cytosol] -> CoA [cytosol] + phosphatidate-LD-TAG pool [cytosol] | several | - | MBOAT1 | -
(No8) | 1.4172e-07 prot_Q6UWP7 [extracellular] + pmet_HMR_0588 [cytosol] -> CoA [cytosol] + phosphatidate-LD-TAG pool [cytosol] | several | - | LCLAT1 | -
(No9) | pmet_HMR_0588 [cytosol] + 1.4172e-07 prot_Q99943 [extracellular] -> CoA [cytosol] + phosphatidate-LD-TAG pool [cytosol] | several | - | AGPAT1 | -
(No1) | 1-acylglycerol-LD-PC pool [cytosol] + ATP [cytosol] + 7.7809e-07 prot_Q53H12 [extracellular] -> ADP [cytosol] + H+ [cytosol] + 1-acylglycerol-3P pool [cytosol] | several | - | AGK | -
(No1) | 1-acylglycerol-LD-PE pool [cytosol] + ATP [cytosol] + 7.7809e-07 prot_Q53H12 [extracellular] -> ADP [cytosol] + H+ [cytosol] + 1-acylglycerol-3P pool [cytosol] | several | - | AGK | -
(No1) | 1-acylglycerol-LD-PS pool [cytosol] + ATP [cytosol] + 7.7809e-07 prot_Q53H12 [extracellular] -> ADP [cytosol] + H+ [cytosol] + 1-acylglycerol-3P pool [cytosol] | several | - | AGK | -
(No1) | 1-acylglycerol-LD-PI pool [cytosol] + ATP [cytosol] + 7.7809e-07 prot_Q53H12 [extracellular] -> ADP [cytosol] + H+ [cytosol] + 1-acylglycerol-3P pool [cytosol] | several | - | AGK | -
(No1) | 1-acylglycerol-LD-SM pool [cytosol] + ATP [cytosol] + 7.7809e-07 prot_Q53H12 [extracellular] -> ADP [cytosol] + H+ [cytosol] + 1-acylglycerol-3P pool [cytosol] | several | - | AGK | -
(arm) | H2O + PC-LD pool -> pmet_HMR_5254 | lysosome | - | PLA2G4C or PLA2G4A or PLA2G12A or JMJD7-PLA2G4B or PLAAT3 or PLA2G6 or PLA2G4B | -
(No1) | pmet_HMR_5254 [lysosome] + 1.3275e-08 prot_Q9UP65 [extracellular] -> 2-lysolecithin pool [lysosome] + H+ [lysosome] + fatty acid pool [lysosome] | several | - | PLA2G4C | -
(No2) | pmet_HMR_5254 [lysosome] + 1.3275e-08 prot_P47712 [extracellular] -> 2-lysolecithin pool [lysosome] + H+ [lysosome] + fatty acid pool [lysosome] | several | - | PLA2G4A | -
(No3) | pmet_HMR_5254 [lysosome] + 1.3275e-08 prot_Q9BZM1 [extracellular] -> 2-lysolecithin pool [lysosome] + H+ [lysosome] + fatty acid pool [lysosome] | several | - | PLA2G12A | -
(No4) | pmet_HMR_5254 [lysosome] + 0.00025253 prot_P53816 [extracellular] -> 2-lysolecithin pool [lysosome] + H+ [lysosome] + fatty acid pool [lysosome] | several | - | PLAAT3 | -
(No5) | pmet_HMR_5254 [lysosome] + 1.3275e-08 prot_O60733 [extracellular] -> 2-lysolecithin pool [lysosome] + H+ [lysosome] + fatty acid pool [lysosome] | several | - | PLA2G6 | -
(No6) | pmet_HMR_5254 [lysosome] + 1.3275e-08 prot_P0C869 [extracellular] -> 2-lysolecithin pool [lysosome] + H+ [lysosome] + fatty acid pool [lysosome] | several | - | PLA2G4B | -
(arm) | glyceraldehyde + H+ + NADPH -> pmet_HMR_0453 | cytosol | - | AKR1B1 or AKR1A1 or ADH5 or AKR1B10 | -
(No1) | 1.9425e-06 prot_P15121 [extracellular] + pmet_HMR_0453 [cytosol] -> glycerol [cytosol] + NADP+ [cytosol] | several | - | AKR1B1 | -
(reversible) (arm) | glycerol + NADP+ -> pmet_HMR_0453_REV | cytosol | - | AKR1B1 or AKR1A1 or ADH5 or AKR1B10 | -
(reversible) (No1) | 1.9425e-06 prot_P15121 [extracellular] + pmet_HMR_0453_REV [cytosol] -> glyceraldehyde [cytosol] + H+ [cytosol] + NADPH [cytosol] | several | - | AKR1B1 | -
(arm) | glyceraldehyde + H2O + NAD+ -> pmet_HMR_0456 | cytosol | - | ALDH3A2 or ALDH2 or ALDH1B1 or ALDH9A1 or ALDH7A1 | -
(No1) | 7.9365e-05 prot_P51648 [extracellular] + pmet_HMR_0456 [cytosol] -> glycerate [cytosol] + 2 H+ [cytosol] + NADH [cytosol] | several | - | ALDH3A2 | -
(No2) | 7.9365e-05 prot_P05091 [extracellular] + pmet_HMR_0456 [cytosol] -> glycerate [cytosol] + 2 H+ [cytosol] + NADH [cytosol] | several | - | ALDH2 | -
(No3) | 7.9365e-05 prot_P30837 [extracellular] + pmet_HMR_0456 [cytosol] -> glycerate [cytosol] + 2 H+ [cytosol] + NADH [cytosol] | several | - | ALDH1B1 | -
(No4) | 7.9365e-05 prot_P49189 [extracellular] + pmet_HMR_0456 [cytosol] -> glycerate [cytosol] + 2 H+ [cytosol] + NADH [cytosol] | several | - | ALDH9A1 | -
(No5) | 7.9365e-05 prot_P49419 [extracellular] + pmet_HMR_0456 [cytosol] -> glycerate [cytosol] + 2 H+ [cytosol] + NADH [cytosol] | several | - | ALDH7A1 | -
(reversible) (No2) | 0.0098155 prot_P14550 [extracellular] + pmet_HMR_0453_REV [cytosol] -> glyceraldehyde [cytosol] + H+ [cytosol] + NADPH [cytosol] | several | - | AKR1A1 | -
(reversible) (No3) | 9.812e-07 prot_P11766 [extracellular] + pmet_HMR_0453_REV [cytosol] -> glyceraldehyde [cytosol] + H+ [cytosol] + NADPH [cytosol] | several | - | ADH5 | -
(reversible) (No4) | 1.1067e-06 prot_O60218 [extracellular] + pmet_HMR_0453_REV [cytosol] -> glyceraldehyde [cytosol] + H+ [cytosol] + NADPH [cytosol] | several | - | AKR1B10 | -
(No2) | 4.2735e-05 prot_P14550 [extracellular] + pmet_HMR_0453 [cytosol] -> glycerol [cytosol] + NADP+ [cytosol] | several | - | AKR1A1 | -
(No3) | 5.7774e-08 prot_P11766 [extracellular] + pmet_HMR_0453 [cytosol] -> glycerol [cytosol] + NADP+ [cytosol] | several | - | ADH5 | -
(No4) | 1.5518e-06 prot_O60218 [extracellular] + pmet_HMR_0453 [cytosol] -> glycerol [cytosol] + NADP+ [cytosol] | several | - | AKR1B10 | -
(No1) | DHAP + H2O + 2.8607e-07 prot_P05187 -> glycerone + Pi | extracellular | - | ALPP | -
(reversible) (No1) | glycerone + Pi + 2.8607e-07 prot_P05187 -> DHAP + H2O | extracellular | - | ALPP | -

Subsystem: Glycerolipid metabolism